D-Glutamine and D-glutamate metabolism in Porphyromonas gingivalis ATCC 33277
Subsystem of 431947.7 (emmamglass/PATHGENN), a genome-scale metabolic model of Porphyromonas gingivalis ATCC 33277. It holds 3 reactions and 3 genes.
The model file names no subsystems; reactions are grouped by the subsystem or pathway that their identifiers have in BiGG, VMH, KEGG or MetaCyc, so a group may be only a fragment of its pathway.
Identifiers like pgn:PGN_0739 are KEGG genes, often of other species, which seem to stand in for this genome's matching genes.

1. Glutamate Racemase, EC 5.1.1.3
   L-Glutamate <-> D-Glutamate  (cytosol)
   Genes: pgn:PGN_0739

2. UDP-N-acetylmuramoyl-L-alanine:D-glutamate ligase(ADP-forming), EC 6.3.2.9
   UDP-N-acetylmuramoyl-L-alanine + D-Glutamate + ATP -> UDP-N-acetylmuramoyl-L-alanyl-D-glutamate + ADP + Phosphate + H+  (cytosol)
   Genes: pgn:PGN_0625

3. UDP-N-acetylmuramate:L-alanine ligase (ADP-forming), EC 6.3.2.8
   ATP + L-Alanine + UDP-MurNAc -> ADP + Phosphate + H+ + UDP-N-acetylmuramoyl-L-alanine  (cytosol)
   Genes: pgn:PGN_0628

Genes: pgn:PGN_0625, pgn:PGN_0739, pgn:PGN_0628